One subsystem of Lactobacillus_SEED_model (zimmmermann-kogadeeva-group/GEMsembler), a genome-scale metabolic model of Lactiplantibacillus plantarum WCFS1: 7 reactions and 7 genes.
The model file names no subsystems; reactions are grouped by the subsystem or pathway that their identifiers have in BiGG, VMH, KEGG or MetaCyc, so a group may be only a fragment of its pathway.

reaction | equation | compartment | EC | gene rule | PMID
rxn04723 | H2O + NAD + 3-Methylsalicylaldehyde ⇌ NADH + 2 H+ + 3-Methylsalicylate | cytosol_0 | 1.2.1.- | lp_2570 or lp_1346 | -
2 naphthylmethanol NAD plus oxidoreductase | NAD + (2-Naphthyl)methanol ⇌ NADH + H+ + 2-Naphthaldehyde | cytosol_0 | 1.1.1.1 | lp_1665 or lp_3054 or lp_2873 or lp_0329 or lp_3662 | -
rxn04737 | H2O + NAD + 2-Naphthaldehyde ⇌ NADH + 2 H+ + 2-Naphthoic acid | cytosol_0 | 1.2.1.- | lp_1346 or lp_2570 | -
salicylaldehyde:NAD+ oxidoreductase | H2O + NAD + Salicylaldehyde ⇌ NADH + 2 H+ + SALC | cytosol_0 | 1.2.1.-, 1.2.1.65 | lp_2570 or lp_1346 | -
1 hydroxymethylnaphthalene NAD plus oxidoreductase | NAD + 1-Naphthalenemethanol ⇌ NADH + H+ + 1-Naphthaldehyde | cytosol_0 | 1.1.1.1 | lp_2873 or lp_0329 or lp_3662 or lp_1665 or lp_3054 | -
rxn04727 | H2O + NAD + 1-Naphthaldehyde ⇌ NADH + 2 H+ + 1-Naphthoic acid | cytosol_0 | 1.2.1.- | lp_2570 or lp_1346 | -
rxn04744 | H2O + NAD + 4-Hydroxymethylsalicylaldehyde ⇌ NADH + 2 H+ + 4-Hydroxymethylsalicylate | cytosol_0 | 1.2.1.- | lp_2570 or lp_1346 | -

Subsystem: Naphthalene degradation